Path2Models BMID000000141244: Terpenoid backbone biosynthesis
Organism: Salmonella enterica subsp. enterica serovar Typhimurium str. 798
16 reactions and 23 genes.
The model assigns no subsystems; reactions are grouped by the KEGG pathway of their KEGG reaction, so a group may be only a fragment of its pathway. Arrows are two-way because the pipeline did not curate directions.

1. Acetyl-CoA:acetyl-CoA C-acetyltransferase (MNXR341_i), EC 2.3.1.16, 2.3.1.9
   CoA + acetoacetyl-CoA(4-) ⇌ 2 acetyl-CoA(4-)  (intracellular)
   Genes: UMN798_3282

2. 1-Deoxy-D-xylulose-5-phosphate pyruvate-lyase (carboxylating) (MNXR1819_i), EC 2.2.1.7
   H(+) + pyruvate + D-glyceraldehyde 3-phosphate ⇌ CO(2) + 1-deoxy-D-xylulose 5-phosphate(2-)  (intracellular)
   Genes: UMN798_0465 or MetaCyc_GH9O_3154_MONOMER

3. 1-Deoxy-D-xylulose-5-phosphate isomeroreductase (MNXR1818_i), EC 1.1.1.267
   H(+) + NADPH + 1-deoxy-D-xylulose 5-phosphate(2-) ⇌ 2-C-methyl-D-erythritol 4-phosphate(2-) + NADP(+)  (intracellular)
   Genes: UMN798_0241 or MetaCyc_GH9O_281_MONOMER

4. CTP: 2-C-Methyl-D-erythritol 4-phosphate cytidylyltransferase (MNXR3483_i), EC 2.7.7.60
   H(+) + diphosphate(3-) + 4-CDP-2-C-methyl-D-erythritol(2-) ⇌ H(+) + 2-C-methyl-D-erythritol 4-phosphate(2-) + CTP(3-)  (intracellular)
   Genes: UMN798_3179 or MetaCyc_GH9O_3635_MONOMER

5. dimethyallyl diphosphate:NADP+ oxidoreductase (MNXR57608_i), EC 1.17.1.2
   Dimethylallyl diphosphate + H2O + NADP(+) ⇌ H(+) + NADPH + 1-hydroxy-2-methyl-2-(E)-butenyl 4-diphosphate  (intracellular)
   Genes: UMN798_0054 or MetaCyc_GH9O_58_MONOMER

6. (E)-4-hydroxy-3-methylbut-2-en-1-yl-diphosphate:oxidized ferredoxin oxidoreductase (hydrating) (MNXR57061_i), EC 1.17.7.1
   H(+) + 2-C-methyl-D-erythritol 2,4-cyclic diphosphate(2-) + 2 reduced ferredoxin ⇌ 2 oxidized ferredoxin + H2O + 1-hydroxy-2-methyl-2-(E)-butenyl 4-diphosphate  (intracellular)
   Genes: UMN798_2722 or MetaCyc_GH9O_415_MONOMER

7. R08210 (MNXR55241_i), EC 1.17.1.2
   Dimethylallyl diphosphate + H2O + NAD(+) ⇌ H(+) + NADH(2-) + 1-hydroxy-2-methyl-2-(E)-butenyl 4-diphosphate  (intracellular)
   Genes: UMN798_0054

8. isopentenyl-diphosphate:NAD(P)+ oxidoreductase (MNXR57060_i), EC 1.17.1.2
   H2O + NADP(+) + Isopentenyl diphosphate ⇌ H(+) + NADPH + 1-hydroxy-2-methyl-2-(E)-butenyl 4-diphosphate  (intracellular)
   Genes: UMN798_0054 or MetaCyc_GH9O_58_MONOMER

9. isopentenyl-diphosphate:NAD+ oxidoreductase (MNXR55660_i), EC 1.17.1.2
   H2O + NAD(+) + Isopentenyl diphosphate ⇌ H(+) + NADH(2-) + 1-hydroxy-2-methyl-2-(E)-butenyl 4-diphosphate  (intracellular)
   Genes: UMN798_0054

10. ATP:4-(Cytidine 5'-diphospho)-2-C-methyl-D-erythritol 2-phosphotransferase (MNXR1102_i), EC 2.7.1.148
   H(+) + 4-CDP-2-C-methyl-D-erythritol 2-phosphate + ADP ⇌ 4-CDP-2-C-methyl-D-erythritol(2-) + ATP  (intracellular)
   Genes: UMN798_1872 or MetaCyc_GH9O_1447_MONOMER

11. 2-Phospho-4-(cytidine 5'-diphospho)-2-C-methyl-D-erythritol CMP-lyase (cyclizing) (MNXR3474_i), EC 4.6.1.12
   4-CDP-2-C-methyl-D-erythritol 2-phosphate ⇌ 2-C-methyl-D-erythritol 2,4-cyclic diphosphate(2-) + CMP  (intracellular)
   Genes: UMN798_3178 or MetaCyc_GH9O_3634_MONOMER

12. Isopentenyl-diphosphate delta3-delta2-isomerase (MNXR55657_i), EC 5.3.3.2
   Dimethylallyl diphosphate ⇌ Isopentenyl diphosphate  (intracellular)
   Genes: UMN798_3303 or MetaCyc_GH9O_3776_MONOMER

13. GPPSYN-RXN (MNXR55238_i), EC 2.5.1.1, 2.5.1.10, 2.5.1.29
   Dimethylallyl diphosphate + Isopentenyl diphosphate ⇌ Geranyl diphosphate + diphosphate(3-)  (intracellular)
   Genes: UMN798_0466 or MetaCyc_GH9O_3153_MONOMER

14. Geranyl-diphosphate:isopentenyl-diphosphate geranyltrans-transferase (MNXR55607_i), EC 2.5.1.1, 2.5.1.10, 2.5.1.29
   Geranyl diphosphate + Isopentenyl diphosphate ⇌ diphosphate(3-) + Farnesyl diphosphate  (intracellular)
   Genes: UMN798_0466 or MetaCyc_GH9O_3153_MONOMER

15. (2E,6E)-farnesyl-diphosphate:isopentenyl-diphosphate cistransferase (adding 8 isopentenyl units) (MNXR55990_i), EC 2.5.1.31
   Farnesyl diphosphate + 8 Isopentenyl diphosphate ⇌ 8 diphosphate(3-) + Undecaprenyl diphosphate  (intracellular)
   Genes: UMN798_0242 or MetaCyc_GH9O_283_MONOMER

16. (2E,6E)-farnesyl-diphosphate:isopentenyl-diphosphate farnesyltranstransferase (adding 5 isopentenyl units) (MNXR55805_i), EC 2.5.1.90
   Farnesyl diphosphate + 5 Isopentenyl diphosphate ⇌ 5 diphosphate(3-) + all-trans-Octaprenyl diphosphate  (intracellular)
   Genes: UMN798_3597 or MetaCyc_GH9O_4112_MONOMER